One subsystem of rk_C_griseus (natJimenez/eukaryo_methods), a genome-scale metabolic model of an organism or community that the file does not name: 11 reactions.
The model file names no subsystems; reactions are grouped by the subsystem or pathway that their identifiers have in BiGG, VMH, KEGG or MetaCyc, so a group may be only a fragment of its pathway.

reaction | equation | compartment | EC | gene rule | PMID
MNXR112323 | Dopaxanthin quinone <-> Betanidin | system | - | - | -
MNXR112315 | 2-Carboxy-2,3-dihydro-5,6-dihydroxyindole + Betalamic acid <-> H2O + Betanidin | system | - | - | -
MNXR112327 | Dopamine quinone -> 2-Descarboxy-cyclo-dopa | system | - | - | -
MNXR112328 | Betalamic acid + 2-Descarboxy-cyclo-dopa -> H2O + 2-Descarboxy-betanidin | system | - | - | -
MNXR112330 | 4,5-seco-Dopa <-> H2O + Betalamic acid | system | - | - | -
MNXR112312 | Betalamic acid + cyclo-Dopa-glucuronylglucoside <-> H2O + Amaranthin | system | - | - | -
MNXR112314 | Betalamic acid + cyclo-Dopa 5-O-glucoside <-> H2O + Betanin | system | - | - | -
MNXR112319 | L-Tyrosine + Betalamic acid <-> H2O + Portulacaxanthin II | system | - | - | -
MNXR112321 | 3,4-Dihydroxy-L-phenylalanine + Betalamic acid <-> H2O + Dopaxanthin | system | - | - | -
MNXR112325 | 3-Methoxytyramine + Betalamic acid -> H2O + 3-Methoxytyramine-betaxanthin | system | - | - | -
MNXR112329 | Dopamine + Betalamic acid <-> H2O + Miraxanthin-V | system | - | - | -

Subsystem: Betalain biosynthesis